One subsystem of iEcolC_1368 (pascalaldo/bigg_models_data), a genome-scale metabolic model of an organism or community that the file does not name: 287 reactions and 6 genes (part 2 of 2).
The model file names no subsystems; reactions are grouped by the subsystem or pathway that their identifiers have in BiGG, VMH, KEGG or MetaCyc, so a group may be only a fragment of its pathway.

reaction | equation | compartment | EC | gene rule | PMID
GTP transport via diffusion (extracellular to periplasm) | GTP [extracellular space] <=> GTP [periplasm] | several | - | EcolC_3340 or EcolC_2667 or EcolC_2279 or EcolC_1435 | -
hydrogen peroxide transport via diffusion (external) | Hydrogen peroxide [extracellular space] <=> Hydrogen peroxide [periplasm] | several | - | EcolC_3340 or EcolC_2667 or EcolC_2279 or EcolC_1435 | -
H2O transport via diffusion (extracellular to periplasm) | H2O [extracellular space] <=> H2O [periplasm] | several | - | EcolC_2639 or EcolC_1435 or EcolC_3340 or EcolC_2306 or EcolC_2279 or EcolC_2667 (can also be spontaneous) | -
h2s transport via diffusion (extracellular to periplasm) | Hydrogen sulfide [extracellular space] <=> Hydrogen sulfide [periplasm] | several | - | EcolC_3340 or EcolC_2667 or EcolC_2279 or EcolC_1435 | -
hydrogen transport via diffusion (extracellular to periplasm) | H2 [extracellular space] <=> H2 [periplasm] | several | - | EcolC_3340 or EcolC_2667 or EcolC_2279 or EcolC_1435 | -
3-hydroxycinnamic acid transport via diffusion (extracellular to periplasm) | 3-hydroxycinnamic acid [extracellular space] <=> 3-hydroxycinnamic acid [periplasm] | several | - | EcolC_3340 or EcolC_2667 or EcolC_2279 or EcolC_1435 | -
mercury (Hg+2) transport via diffusion (extracellular to periplasm) | Hg2+ [extracellular space] <=> Hg2+ [periplasm] | several | - | EcolC_3340 or EcolC_2667 or EcolC_2279 or EcolC_1435 | -
L-histidine transport via diffusion (extracellular to periplasm) | L-Histidine [extracellular space] <=> L-Histidine [periplasm] | several | - | EcolC_3340 or EcolC_2667 or EcolC_2279 or EcolC_1435 | -
L-homoserine transport via diffusion (extracellular to periplasm) | L-Homoserine [extracellular space] <=> L-Homoserine [periplasm] | several | - | EcolC_3340 or EcolC_2667 or EcolC_2279 or EcolC_1435 | -
3-(3-hydroxyphenyl)propionate transport via diffusion (extracellular to periplasm) | 3-(3-hydroxy-phenyl)propionate [extracellular space] <=> 3-(3-hydroxy-phenyl)propionate [periplasm] | several | - | EcolC_2667 or EcolC_2279 or EcolC_1435 or EcolC_3340 | -
Hexanoate transport via diffusion (extracellular to periplasm) | Hexanoate (n-C6:0) [extracellular space] <=> Hexanoate (n-C6:0) [periplasm] | several | - | EcolC_1435 or EcolC_3340 or EcolC_2667 or EcolC_2279 | -
Hypoxanthine transport via diffusion (extracellular to periplasm) | Hypoxanthine [extracellular space] <=> Hypoxanthine [periplasm] | several | - | EcolC_3340 or EcolC_2667 or EcolC_2279 or EcolC_1435 | -
proton transport via diffusion (extracellular to periplasm) | H+ [extracellular space] <=> H+ [periplasm] | several | - | EcolC_2667 or EcolC_2279 or EcolC_1435 or EcolC_3340 | -
L-idonate transport via diffusion (extracellular to periplasm) | L-Idonate [extracellular space] <=> L-Idonate [periplasm] | several | - | EcolC_3340 or EcolC_2667 or EcolC_2279 or EcolC_1435 | -
L-isoleucine transport via diffusion (extracellular to periplasm) | L-Isoleucine [extracellular space] <=> L-Isoleucine [periplasm] | several | - | EcolC_3340 or EcolC_2667 or EcolC_2279 or EcolC_1435 | -
IMP transport via diffusion (extracellular to periplasm) | IMP [extracellular space] <=> IMP [periplasm] | several | - | EcolC_3340 or EcolC_2667 or EcolC_2279 or EcolC_1435 | -
Indole transport via diffusion (extracellular to periplasm) | Indole [extracellular space] <=> Indole [periplasm] | several | - | EcolC_3340 or EcolC_2667 or EcolC_2279 or EcolC_1435 | -
inositol transport via diffusion (extracellular to periplasm) | myo-Inositol [extracellular space] <=> myo-Inositol [periplasm] | several | - | EcolC_3340 or EcolC_2667 or EcolC_2279 or EcolC_1435 | -
isethionate transport via diffusion (extracellular to periplasm) | Isethionic acid [extracellular space] <=> Isethionic acid [periplasm] | several | - | EcolC_3340 or EcolC_2667 or EcolC_2279 or EcolC_1435 | -
potassium transport via diffusion (extracellular to periplasm) | potassium [extracellular space] <=> potassium [periplasm] | several | - | EcolC_3340 or EcolC_2667 or EcolC_2279 or EcolC_1435 | -
L-alanyl-D-glutamate transport via diffusion (extracellular to periplasm) | L-alanine-D-glutamate [extracellular space] <=> L-alanine-D-glutamate [periplasm] | several | - | EcolC_1435 or EcolC_2279 or EcolC_3340 or EcolC_2667 | -
L-alanyl-L-glutamate transport via diffusion (extracellular to periplasm) | L-alanine-L-glutamate [extracellular space] <=> L-alanine-L-glutamate [periplasm] | several | - | EcolC_1435 or EcolC_2279 or EcolC_3340 or EcolC_2667 | -
Lactose transport via diffusion (extracellular to periplasm) | Lactose [extracellular space] <=> Lactose [periplasm] | several | - | EcolC_3340 or EcolC_2667 or EcolC_2279 or EcolC_1435 | -
L-leucine transport via diffusion (extracellular to periplasm) | L-Leucine [extracellular space] <=> L-Leucine [periplasm] | several | - | EcolC_3340 or EcolC_2667 or EcolC_2279 or EcolC_1435 | -
lipoate transport via diffusion (extracellular to periplasm) | Lipoate [extracellular space] <=> Lipoate [periplasm] | several | - | EcolC_2279 or EcolC_1435 or EcolC_2667 or EcolC_3340 | -
L-lysine transport via diffusion (extracellular to periplasm) | L-Lysine [extracellular space] <=> L-Lysine [periplasm] | several | - | EcolC_3340 or EcolC_2667 or EcolC_2279 or EcolC_1435 | -
L-Lyxose transport via diffusion (extracellular to periplasm) | L-Lyxose [extracellular space] <=> L-Lyxose [periplasm] | several | - | EcolC_3340 or EcolC_2667 or EcolC_2279 or EcolC_1435 | -
D-Malate transport via diffusion (extracellular to periplasm) | D-Malate [extracellular space] <=> D-Malate [periplasm] | several | - | EcolC_1435 or EcolC_2279 or EcolC_3340 or EcolC_2667 | -
Malate transport via diffusion (extracellular to periplasm) | L-Malate [extracellular space] <=> L-Malate [periplasm] | several | - | EcolC_3340 or EcolC_2667 or EcolC_2279 or EcolC_1435 | -
Mannose 6-phosphate transport via diffusion (extracellular to periplasm) | D-Mannose 6-phosphate [extracellular space] <=> D-Mannose 6-phosphate [periplasm] | several | - | EcolC_3340 or EcolC_2667 or EcolC_2279 or EcolC_1435 | -
2-O-alpha-mannosyl-D-glycerate transport via diffusion (extracellular to periplasm) | 2(alpha-D-Mannosyl)-D-glycerate [extracellular space] <=> 2(alpha-D-Mannosyl)-D-glycerate [periplasm] | several | - | EcolC_3340 or EcolC_2667 or EcolC_2279 or EcolC_1435 | -
D-mannose transport via diffusion (extracellular to periplasm) | D-Mannose [extracellular space] <=> D-Mannose [periplasm] | several | - | EcolC_3340 or EcolC_2667 or EcolC_2279 or EcolC_1435 | -
melibiose transport via diffusion (extracellular to periplasm) | Melibiose [extracellular space] <=> Melibiose [periplasm] | several | - | EcolC_3340 or EcolC_2667 or EcolC_2279 or EcolC_1435 | -
Methanol transport via diffusion (extracellular to periplasm) | Methanol [extracellular space] <=> Methanol [periplasm] | several | - | EcolC_2279 or EcolC_2667 or EcolC_1435 or EcolC_3340 | -
D-methionine transport via diffusion (extracellular to periplasm) | D-Methionine [extracellular space] <=> D-Methionine [periplasm] | several | - | EcolC_3340 or EcolC_2667 or EcolC_2279 or EcolC_1435 | -
L-methionine S-oxide diffusion (extracellular) | L-Methionine Sulfoxide [extracellular space] <=> L-Methionine Sulfoxide [periplasm] | several | - | EcolC_3340 or EcolC_2667 or EcolC_2279 or EcolC_1435 | -
L-methionine R-oxide diffusion (extracellular) | L-methionine-R-sulfoxide [extracellular space] <=> L-methionine-R-sulfoxide [periplasm] | several | - | EcolC_3340 or EcolC_2667 or EcolC_2279 or EcolC_1435 | -
L-methionine transport via diffusion (extracellular to periplasm) | L-Methionine [extracellular space] <=> L-Methionine [periplasm] | several | - | EcolC_3340 or EcolC_2667 or EcolC_2279 or EcolC_1435 | -
magnesium (Mg+2) transport via diffusion (extracellular to periplasm) | magnesium [extracellular space] <=> magnesium [periplasm] | several | - | EcolC_3340 or EcolC_2667 or EcolC_2279 or EcolC_1435 | -
Minocycline transport via diffusion (extracellular to periplasm) | minocycline [extracellular space] <=> minocycline [periplasm] | several | - | EcolC_2279 or EcolC_1435 or EcolC_2667 or EcolC_3340 | -
S-methyl-L-methionine transport via diffusion (extracellular to periplasm) | S-Methyl-L-methionine [extracellular space] <=> S-Methyl-L-methionine [periplasm] | several | - | EcolC_3340 or EcolC_2667 or EcolC_2279 or EcolC_1435 | -
mannitol transport via diffusion (extracellular to periplasm) | D-Mannitol [extracellular space] <=> D-Mannitol [periplasm] | several | - | EcolC_3340 or EcolC_2667 or EcolC_2279 or EcolC_1435 | -
Manganese (Mn+2) transport via diffusion (extracellular to periplasm) | Mn2+ [extracellular space] <=> Mn2+ [periplasm] | several | - | EcolC_3340 or EcolC_2667 or EcolC_2279 or EcolC_1435 | -
molybdate transport via diffusion (extracellular to periplasm) | Molybdate [extracellular space] <=> Molybdate [periplasm] | several | - | EcolC_3340 or EcolC_2667 or EcolC_2279 or EcolC_1435 | -
methanesulfonate transport via diffusion (extracellular to periplasm) | methanesulfonate [extracellular space] <=> methanesulfonate [periplasm] | several | - | EcolC_3340 or EcolC_2667 or EcolC_2279 or EcolC_1435 | -
nitrious oxide transport via diffusion (extracellular to periplasm) | Nitrous oxide [extracellular space] <=> Nitrous oxide [periplasm] | several | - | EcolC_3340 or EcolC_2667 or EcolC_2279 or EcolC_1435 | -
Nicotinic acid transport via diffusion (extracellular to periplasm) | Nicotinate [extracellular space] <=> Nicotinate [periplasm] | several | - | EcolC_3340 or EcolC_2667 or EcolC_2279 or EcolC_1435 | -
sodium transport via diffusion (extracellular to periplasm) | Sodium [extracellular space] <=> Sodium [periplasm] | several | - | EcolC_3340 or EcolC_2667 or EcolC_2279 or EcolC_1435 | -
ammonia transport via diffusion (extracellular to periplasm) | Ammonium [extracellular space] <=> Ammonium [periplasm] | several | - | EcolC_3340 or EcolC_2667 or EcolC_2279 or EcolC_1435 | -
nickel transport via diffusion (extracellular to periplasm) | nickel [extracellular space] <=> nickel [periplasm] | several | - | EcolC_3340 or EcolC_2667 or EcolC_2279 or EcolC_1435 | -
NMN transport via diffusion (extracellular to periplasm) | NMN [extracellular space] <=> NMN [periplasm] | several | - | EcolC_3340 or EcolC_2667 or EcolC_2279 or EcolC_1435 | -
nitrite transport via diffusion (extracellular to periplasm) | Nitrite [extracellular space] <=> Nitrite [periplasm] | several | - | EcolC_3340 or EcolC_2667 or EcolC_2279 or EcolC_1435 | -
nitrate transport via diffusion (extracellular to periplasm) | Nitrate [extracellular space] <=> Nitrate [periplasm] | several | - | EcolC_2279 or EcolC_3340 or EcolC_2667 or EcolC_1435 | -
nitric oxide transport via diffusion (extracellular to periplasm) | Nitric oxide [extracellular space] <=> Nitric oxide [periplasm] | several | - | EcolC_3340 or EcolC_2667 or EcolC_2279 or EcolC_1435 | -
superoxide anion transport via diffusion (extracellular to periplasm) | Superoxide anion [extracellular space] <=> Superoxide anion [periplasm] | several | - | EcolC_2279 or EcolC_1435 or EcolC_3340 or EcolC_2667 | -
oxygen transport via diffusion (extracellular to periplasm) | O2 [extracellular space] <=> O2 [periplasm] | several | - | EcolC_3340 or EcolC_2667 or EcolC_2279 or EcolC_1435 | -
Octanoate transport via diffusion (extracellular to periplasm) | octanoate (n-C8:0) [extracellular space] <=> octanoate (n-C8:0) [periplasm] | several | - | EcolC_3340 or EcolC_2667 or EcolC_2279 or EcolC_1435 | -
ornithine transport via diffusion (extracellular to periplasm) | Ornithine [extracellular space] <=> Ornithine [periplasm] | several | - | EcolC_3340 or EcolC_2667 or EcolC_2279 or EcolC_1435 | -
Orotate transport via diffusion (extracellular to periplasm) | Orotate [extracellular space] <=> Orotate [periplasm] | several | - | EcolC_1435 or EcolC_2279 or EcolC_2667 or EcolC_3340 | -
phenethylacetaldehyde transport via diffusion (extracellular to periplasm) | Phenylacetaldehyde [extracellular space] <=> Phenylacetaldehyde [periplasm] | several | - | EcolC_3340 or EcolC_2667 or EcolC_2279 or EcolC_1435 | -
phenethylamine transport via diffusion (extracellular to periplasm) | Phenethylamine [extracellular space] <=> Phenethylamine [periplasm] | several | - | EcolC_3340 or EcolC_2667 or EcolC_2279 or EcolC_1435 | -
L-phenylalanine transport via diffusion (extracellular to periplasm) | L-Phenylalanine [extracellular space] <=> L-Phenylalanine [periplasm] | several | - | EcolC_3340 or EcolC_2667 or EcolC_2279 or EcolC_1435 | -
phosphate transport via diffusion (extracellular to periplasm) | Phosphate [extracellular space] <=> Phosphate [periplasm] | several | - | EcolC_3340 or EcolC_2667 or EcolC_2279 or EcolC_1435 | -
Pantothenate transport via diffusion (extracellular to periplasm) | (R)-Pantothenate [extracellular space] <=> (R)-Pantothenate [periplasm] | several | - | EcolC_3340 or EcolC_2667 or EcolC_2279 or EcolC_1435 | -
propanal transport via diffusion (extracellular to periplasm) | Propanal [extracellular space] <=> Propanal [periplasm] | several | - | EcolC_3340 or EcolC_2667 or EcolC_2279 or EcolC_1435 | -
propionate transport via diffusion | Propionate (n-C3:0) [extracellular space] <=> Propionate (n-C3:0) [periplasm] | several | - | EcolC_2279 or EcolC_2667 or EcolC_1435 or EcolC_3340 | -
3-phenylpropionate transport via diffusion (extracellular to periplasm) | Phenylpropanoate [extracellular space] <=> Phenylpropanoate [periplasm] | several | - | EcolC_3340 or EcolC_2667 or EcolC_2279 or EcolC_1435 | -
Phosphonate transport via diffusion (extracellular to periplasm) | Phosphonate [extracellular space] <=> Phosphonate [periplasm] | several | - | EcolC_3340 or EcolC_2667 or EcolC_2279 or EcolC_1435 | -
L-Prolinylglycine transport via diffusion (extracellular to periplasm) | L-Prolinylglycine [extracellular space] <=> L-Prolinylglycine [periplasm] | several | - | EcolC_3340 or EcolC_2667 or EcolC_2279 or EcolC_1435 | -
L-proline transport via diffusion (extracellular to periplasm) | L-Proline [extracellular space] <=> L-Proline [periplasm] | several | - | EcolC_2279 or EcolC_1435 or EcolC_3340 or EcolC_2667 | -
psicoselysine transporter via diffusion (extracellular) | psicoselysine [extracellular space] <=> psicoselysine [periplasm] | several | - | EcolC_1435 or EcolC_2279 or EcolC_3340 or EcolC_2667 | -
phospho-L-serine transport via diffusion (extracellular to periplasm) | O-Phospho-L-serine [extracellular space] <=> O-Phospho-L-serine [periplasm] | several | - | EcolC_3340 or EcolC_2667 or EcolC_2279 or EcolC_1435 | -
putrescine transport via diffusion (extracellular to periplasm) | Putrescine [extracellular space] <=> Putrescine [periplasm] | several | - | EcolC_3340 or EcolC_2667 or EcolC_2279 or EcolC_1435 | -
pyridoxamine transport via diffusion (extracellular) | Pyridoxamine [extracellular space] <=> Pyridoxamine [periplasm] | several | - | EcolC_1435 or EcolC_2667 or EcolC_2279 or EcolC_3340 | -
pyridoxine transport via diffusion (extracellular) | Pyridoxine [extracellular space] <=> Pyridoxine [periplasm] | several | - | EcolC_1435 or EcolC_2667 or EcolC_2279 or EcolC_3340 | -
pyridoxal transport via diffusion (extracellular) | Pyridoxal [extracellular space] <=> Pyridoxal [periplasm] | several | - | EcolC_1435 or EcolC_2667 or EcolC_2279 or EcolC_3340 | -
pyruvate transport via diffusion (extracellular to periplasm) | Pyruvate [extracellular space] <=> Pyruvate [periplasm] | several | - | EcolC_3340 or EcolC_2667 or EcolC_2279 or EcolC_1435 | -
Quinate transport via diffusion (extracellular to periplasm) | Quinate [extracellular space] <=> Quinate [periplasm] | several | - | EcolC_1435 or EcolC_2279 or EcolC_3340 or EcolC_2667 | -
Ribose 5-phosphate transport via diffusion (extracellular to periplasm) | alpha-D-Ribose 5-phosphate [extracellular space] <=> alpha-D-Ribose 5-phosphate [periplasm] | several | - | EcolC_3340 or EcolC_2667 or EcolC_2279 or EcolC_1435 | -
ribose transport via diffusion (extracellular to periplasm) | D-Ribose [extracellular space] <=> D-Ribose [periplasm] | several | - | EcolC_3340 or EcolC_2667 or EcolC_2279 or EcolC_1435 | -
L-rhamnose transport via diffusion (extracellular to periplasm) | L-Rhamnose [extracellular space] <=> L-Rhamnose [periplasm] | several | - | EcolC_1435 or EcolC_3340 or EcolC_2667 or EcolC_2279 | -
D-sorbitol transport via diffusion (extracellular to periplasm) | D-Sorbitol [extracellular space] <=> D-Sorbitol [periplasm] | several | - | EcolC_3340 or EcolC_2667 or EcolC_2279 or EcolC_1435 | -
selenate transport via diffusion (extracellular to periplasm) | Selenate [extracellular space] <=> Selenate [periplasm] | several | - | EcolC_2279 or EcolC_2667 or EcolC_1435 or EcolC_3340 | -
L-serine transport via diffusion (extracellular to periplasm) | L-Serine [extracellular space] <=> L-Serine [periplasm] | several | - | EcolC_3340 or EcolC_2667 or EcolC_2279 or EcolC_1435 | -
shikimate transport via diffusion (extracellular to periplasm) | Shikimate [extracellular space] <=> Shikimate [periplasm] | several | - | EcolC_3340 or EcolC_2667 or EcolC_2279 or EcolC_1435 | -
selenite transport via diffusion (extracellular to periplasm) | selenite [extracellular space] <=> selenite [periplasm] | several | - | EcolC_2279 or EcolC_2667 or EcolC_1435 or EcolC_3340 | -
SO2 transport via diffusion (extracellular to periplasm) | sulfur dioxide [extracellular space] <=> sulfur dioxide [periplasm] | several | - | EcolC_3340 or EcolC_2667 or EcolC_2279 or EcolC_1435 | -
sulfite transport via diffusion (extracellular to periplasm) | Sulfite [extracellular space] <=> Sulfite [periplasm] | several | - | EcolC_3340 or EcolC_2667 or EcolC_2279 or EcolC_1435 | -
sulfate transport via diffusion (extracellular to periplasm) | Sulfate [extracellular space] <=> Sulfate [periplasm] | several | - | EcolC_3340 or EcolC_2667 or EcolC_2279 or EcolC_1435 | -
spermidine transport via diffusion (extracellular to periplasm) | Spermidine [extracellular space] <=> Spermidine [periplasm] | several | - | EcolC_3340 or EcolC_2667 or EcolC_2279 or EcolC_1435 | -
succinate transport via diffusion (extracellular to periplasm) | Succinate [extracellular space] <=> Succinate [periplasm] | several | - | EcolC_3340 or EcolC_2667 or EcolC_2279 or EcolC_1435 | -
sucrose transport transport via diffusion (extracellular to periplasm) | Sucrose [extracellular space] <=> Sucrose [periplasm] | several | - | EcolC_3340 or EcolC_2667 or EcolC_2279 or EcolC_1435 | -
sulfoaceate transport via diffusion (extracellular to periplasm) | sulfoacetate [extracellular space] <=> sulfoacetate [periplasm] | several | - | EcolC_2279 or EcolC_1435 or EcolC_3340 or EcolC_2667 | -
D-tartrate transport via diffusion (extracellular to periplasm) | D-tartrate [extracellular space] <=> D-tartrate [periplasm] | several | - | EcolC_2279 or EcolC_1435 or EcolC_3340 or EcolC_2667 | -
Tartrate transport via diffusion (extracellular to periplasm) | L-tartrate [extracellular space] <=> L-tartrate [periplasm] | several | - | EcolC_3340 or EcolC_2667 or EcolC_2279 or EcolC_1435 | -
taurine transport via diffusion (extracellular to periplasm) | Taurine [extracellular space] <=> Taurine [periplasm] | several | - | EcolC_3340 or EcolC_2667 or EcolC_2279 or EcolC_1435 | -
Thiocyanate transport via diffusion (extracellular to periplasm) | Thiocyanate [extracellular space] <=> Thiocyanate [periplasm] | several | - | EcolC_3340 or EcolC_2667 or EcolC_2279 or EcolC_1435 | -
thymidine transport via diffusion (extracellular to periplasm) | Thymidine [extracellular space] <=> Thymidine [periplasm] | several | - | EcolC_3340 or EcolC_2667 or EcolC_2279 or EcolC_1435 | -
Thiamine transport via diffusion (extracellular to periplasm) | Thiamin [extracellular space] <=> Thiamin [periplasm] | several | - | EcolC_3340 or EcolC_2667 or EcolC_2279 or EcolC_1435 | -
phospho-L-threonine transport via diffusion (extracellular to periplasm) | L-Threonine O-3-phosphate [extracellular space] <=> L-Threonine O-3-phosphate [periplasm] | several | - | EcolC_3340 or EcolC_2667 or EcolC_2279 or EcolC_1435 | -
L-threonine transport via diffusion (extracellular to periplasm) | L-Threonine [extracellular space] <=> L-Threonine [periplasm] | several | - | EcolC_3340 or EcolC_2667 or EcolC_2279 or EcolC_1435 | -
thymine transport via diffusion (extracellular to periplasm) | Thymine [extracellular space] <=> Thymine [periplasm] | several | - | EcolC_2667 or EcolC_2279 or EcolC_1435 or EcolC_3340 | -
Trimethylamine N-oxide transport via diffusion (extracellular to periplasm) | Trimethylamine N-oxide [extracellular space] <=> Trimethylamine N-oxide [periplasm] | several | - | EcolC_3340 or EcolC_2667 or EcolC_2279 or EcolC_1435 | -
Trimethylamine transport via diffusion (extracellular to periplasm) | trimethylamine [extracellular space] <=> trimethylamine [periplasm] | several | - | EcolC_3340 or EcolC_2667 or EcolC_2279 or EcolC_1435 | -
trehalose transport via diffusion (extracellular to periplasm) | Trehalose [extracellular space] <=> Trehalose [periplasm] | several | - | EcolC_3340 or EcolC_2667 or EcolC_2279 or EcolC_1435 | -
L-tryptophan transport via diffusion (extracellular to periplasm) | L-Tryptophan [extracellular space] <=> L-Tryptophan [periplasm] | several | - | EcolC_3340 or EcolC_2667 or EcolC_2279 or EcolC_1435 | -
thiosulfate transport via diffusion (extracellular to periplasm) | Thiosulfate [extracellular space] <=> Thiosulfate [periplasm] | several | - | EcolC_3340 or EcolC_2667 or EcolC_2279 or EcolC_1435 | -
Tetracycline transport via diffusion (extracellular to periplasm) | tetracycline [extracellular space] <=> tetracycline [periplasm] | several | - | EcolC_2279 or EcolC_1435 or EcolC_2667 or EcolC_3340 | -
tungstate transport via diffusion (extracellular to periplasm) | tungstate [extracellular space] <=> tungstate [periplasm] | several | - | EcolC_1435 or EcolC_2279 or EcolC_3340 or EcolC_2667 | -
tyramine transport via diffusion (extracellular to periplasm) | Tyramine [extracellular space] <=> Tyramine [periplasm] | several | - | EcolC_3340 or EcolC_2667 or EcolC_2279 or EcolC_1435 | -
phopho-L-tyrosine transport via diffusion (extracellular to periplasm) | Phosphotyrosine [extracellular space] <=> Phosphotyrosine [periplasm] | several | - | EcolC_1435 or EcolC_3340 or EcolC_2667 or EcolC_2279 | -
L-tyrosine transport via diffusion (extracellular to periplasm) | L-Tyrosine [extracellular space] <=> L-Tyrosine [periplasm] | several | - | EcolC_3340 or EcolC_2667 or EcolC_2279 or EcolC_1435 | -
UDP-N-acetyl-D-glucosamine transport via diffusion (extracellular to periplasm) | UDP-N-acetyl-D-glucosamine [extracellular space] <=> UDP-N-acetyl-D-glucosamine [periplasm] | several | - | EcolC_3340 or EcolC_2667 or EcolC_2279 or EcolC_1435 | -
UDP-N-acetyl-D-galactosamine transport via diffusion (extracellular to periplasm) | UDP-N-acetyl-D-galactosamine [extracellular space] <=> UDP-N-acetyl-D-galactosamine [periplasm] | several | - | EcolC_3340 or EcolC_2667 or EcolC_2279 or EcolC_1435 | -
UDPgalactose transport via diffusion (extracellular to periplasm) | UDPgalactose [extracellular space] <=> UDPgalactose [periplasm] | several | - | EcolC_3340 or EcolC_2667 or EcolC_2279 or EcolC_1435 | -
UDP-D-glucuronate transport via diffusion (extracellular to periplasm) | UDP-D-glucuronate [extracellular space] <=> UDP-D-glucuronate [periplasm] | several | - | EcolC_3340 or EcolC_2667 or EcolC_2279 or EcolC_1435 | -
UDPglucose transport via diffusion (extracellular to periplasm) | UDPglucose [extracellular space] <=> UDPglucose [periplasm] | several | - | EcolC_3340 or EcolC_2667 or EcolC_2279 or EcolC_1435 | -
UMP transport via diffusion (extracellular to periplasm) | UMP [extracellular space] <=> UMP [periplasm] | several | - | EcolC_2667 or EcolC_2279 or EcolC_1435 or EcolC_3340 | -
uracil transport via diffusion (extracellular to periplasm) | Uracil [extracellular space] <=> Uracil [periplasm] | several | - | EcolC_3340 or EcolC_2667 or EcolC_2279 or EcolC_1435 | -
Urea transport via diffusion (extracellular to periplasm) | Urea [extracellular space] <=> Urea [periplasm] | several | - | EcolC_3340 or EcolC_2667 or EcolC_2279 or EcolC_1435 | -
L-valine transport via diffusion (extracellular to periplasm) | L-Valine [extracellular space] <=> L-Valine [periplasm] | several | - | EcolC_3340 or EcolC_2667 or EcolC_2279 or EcolC_1435 | -
xanthine transport via diffusion (extracellular to periplasm) | Xanthine [extracellular space] <=> Xanthine [periplasm] | several | - | EcolC_3340 or EcolC_2667 or EcolC_2279 or EcolC_1435 | -
XMP transport via diffusion (extracellular to periplasm) | Xanthosine 5'-phosphate [extracellular space] <=> Xanthosine 5'-phosphate [periplasm] | several | - | EcolC_3340 or EcolC_2667 or EcolC_2279 or EcolC_1435 | -
xanthosine transport via diffusion (extracellular to periplasm) | Xanthosine [extracellular space] <=> Xanthosine [periplasm] | several | - | EcolC_3340 or EcolC_2667 or EcolC_2279 or EcolC_1435 | -
L-xylulose transport via diffusion (extracellular to periplasm) | L-Xylulose [extracellular space] <=> L-Xylulose [periplasm] | several | - | EcolC_3340 or EcolC_2667 or EcolC_2279 or EcolC_1435 | -
D-xylose transport via diffusion (extracellular to periplasm) | D-Xylose [extracellular space] <=> D-Xylose [periplasm] | several | - | EcolC_3340 or EcolC_2667 or EcolC_2279 or EcolC_1435 | -
zinc (Zn+2) transport via diffusion (extracellular to periplasm) | Zinc [extracellular space] <=> Zinc [periplasm] | several | - | EcolC_3340 or EcolC_2667 or EcolC_2279 or EcolC_1435 | -
3 Phospho D glycerate transport via diffusion extracellular to periplasm | 3-Phospho-D-glycerate [extracellular space] <=> 3-Phospho-D-glycerate [periplasm] | several | - | EcolC_3340 or EcolC_2279 or EcolC_1435 | -
citrate transport via diffusion extracellular to periplasm | Isocitrate [extracellular space] <=> Isocitrate [periplasm] | several | - | EcolC_3340 or EcolC_2279 or EcolC_1435 | -
L cystine transport via diffusion extracellular to periplasm | L-Cystine [extracellular space] <=> L-Cystine [periplasm] | several | - | EcolC_3340 or EcolC_2279 or EcolC_1435 | -
Oxaloacetate transport via diffusion extracellular to periplasm | Oxaloacetate [extracellular space] <=> Oxaloacetate [periplasm] | several | 5.3.2.2 | EcolC_2279 or EcolC_3340 or EcolC_1435 | -
Tetrathionate transport via diffusion extracellular to periplasm | Tetrathionate [extracellular space] <=> Tetrathionate [periplasm] | several | - | EcolC_3340 or EcolC_2279 or EcolC_1435 | -
Salmochelin SX via diffusion extracellular to periplasm | Salmochelin-SX [extracellular space] <=> Salmochelin-SX [periplasm] | several | - | EcolC_3340 or EcolC_2279 or EcolC_1435 | -
cisaconitat transport via diffusion extracellular to periplasm | cis-Aconitate [extracellular space] <=> cis-Aconitate [periplasm] | several | - | EcolC_3340 or EcolC_2279 or EcolC_1435 | -
Aminoimidazole riboside transport via diffusion extracellular to periplasm | Aminoimidazole-riboside [extracellular space] <=> Aminoimidazole-riboside [periplasm] | several | - | EcolC_3340 or EcolC_2279 or EcolC_1435 | -
deoxyribose transport via diffusion extracellular to periplasm | 2-Deoxy-D-ribose [extracellular space] <=> 2-Deoxy-D-ribose [periplasm] | several | - | EcolC_3340 or EcolC_2279 or EcolC_1435 | -
AEP transport via diffusion extracellular to periplasm | 2-Aminoethylphosphonate [extracellular space] <=> 2-Aminoethylphosphonate [periplasm] | several | - | EcolC_3340 or EcolC_2279 or EcolC_1435 | -
D Tagatose transport via diffusion extracellular to periplasm | D-Tagatose [extracellular space] <=> D-Tagatose [periplasm] | several | - | EcolC_3340 or EcolC_2279 or EcolC_1435 | -
D Glycerate 2 phosphate transport via diffusion extracellular to periplasm | D-Glycerate-2-phosphate [extracellular space] <=> D-Glycerate-2-phosphate [periplasm] | several | - | EcolC_3340 or EcolC_2279 or EcolC_1435 | -
Formamide transport via diffusion extracellular to periplasm | Formamide [extracellular space] <=> Formamide [periplasm] | several | - | EcolC_3340 or EcolC_2279 or EcolC_1435 | -
cellobiose transport transport via diffusion extracellular to periplasm | cellobiose [extracellular space] <=> Cellobiose [periplasm] | several | - | EcolC_3340 or EcolC_2667 or EcolC_2279 or EcolC_1435 | -
raffinose transport transport via diffusion extracellular to periplasm | Raffinose [extracellular space] <=> Raffinose [periplasm] | several | - | EcolC_3340 or EcolC_2667 or EcolC_2279 or EcolC_1435 | -
3 hydroxyphenylacetic acid transport via diffusion extracellular to periplasm | 3 Hydroxyphenylacetic acid [extracellular space] <=> 3 Hydroxyphenylacetic acid [periplasm] | several | - | EcolC_3340 or EcolC_2667 or EcolC_2279 or EcolC_1435 | -
D Galactosamine transport transport via diffusion extracellular to periplasm | D Galactosamine [extracellular space] <=> D Galactosamine [periplasm] | several | - | EcolC_3340 or EcolC_2667 or EcolC_2279 or EcolC_1435 | -
Salicin transport transport via diffusion extracellular to periplasm | Salicin [extracellular space] <=> Salicin [periplasm] | several | - | EcolC_3340 or EcolC_2667 or EcolC_2279 or EcolC_1435 | -
D-arabinose transport via diffusion (extracellular to periplasm) | D-Arabinose [extracellular space] <=> D-Arabinose [periplasm] | several | - | EcolC_3340 or EcolC_2667 or EcolC_2279 or EcolC_1435 | -

Subsystem: Transport, Outer Membrane Porin